One subsystem of 165179.0 (lanl/friendlyNets), a genome-scale metabolic model of Segatella copri: 10 reactions and 8 genes.
The model file names no subsystems; reactions are grouped by the subsystem or pathway that their identifiers have in BiGG, VMH, KEGG or MetaCyc, so a group may be only a fragment of its pathway.

1. N-acetylmuramate 6-phosphate hydro-lyase (N-acetyl-D-glucosamine 6-phosphate forming), EC 4.2.1.126
   MurNAc 6-phosphate + H2O <-> D-Lactate + N-Acetyl-D-glucosamine 6-phosphate + H+  (cytosol)
   Genes: QNT66167.1

2. UDP-N-acetylmuramate:NADP+ oxidoreductase, EC 1.1.1.158, 1.3.1.98
   NADP + UDP-MurNAc <-> UDP-N-acetylglucosamine enolpyruvate + NADPH + H+  (cytosol)
   Genes: QNT65532.1

3. D-Glucosamine 1-phosphate 1,6-phosphomutase, EC 5.4.2.10
   D-Glucosamine1-phosphate <-> D-Glucosamine phosphate  (cytosol)
   Genes: QNT67658.1

4. D-glucosamine-6-phosphate aminohydrolase (ketol isomerizing), EC 3.5.99.6
   H2O + D-Glucosamine phosphate -> NH3 + D-fructose-6-phosphate  (cytosol)
   Genes: QNT66682.1 or QNT67187.1

5. Acetyl-CoA:D-glucosamine-1-phosphate N-acetyltransferase, EC 2.3.1.157
   Acetyl-CoA + D-Glucosamine1-phosphate -> N-Acetyl-D-glucosamine1-phosphate + CoA + H+  (cytosol)

6. UTP:N-acetyl-alpha-D-glucosamine-1-phosphate uridylyltransferase, EC 2.7.7.23
   UTP + N-Acetyl-D-glucosamine1-phosphate -> PPi + UDP-N-acetylglucosamine  (cytosol)

7. UDP-N-acetyl-D-glucosamine 2-epimerase, EC 3.2.1.183, 5.1.3.14
   H2O + UDP-N-acetylglucosamine -> N-Acetyl-D-mannosamine + UDP  (cytosol)
   Genes: QNT65866.1

8. UDP-N-acetyl-D-glucosamine 2-epimerase, EC 5.1.3.14
   UDP-N-acetylglucosamine <-> UDP-N-acetyl-D-mannosamine  (cytosol)
   Genes: QNT65866.1

9. Phosphoenolpyruvate:UDP-N-acetyl-D-glucosamine 1-carboxyvinyl-transferase, EC 2.5.1.7
   UDP-N-acetylglucosamine + Phosphoenolpyruvate -> Phosphate + UDP-N-acetylglucosamine enolpyruvate  (cytosol)
   Genes: QNT66969.1

10. UDP-N-acetyl-D-glucosamine:NAD+ 6-oxidoreductase, EC 1.1.1.136
   H2O + 2 NAD + UDP-N-acetylglucosamine <-> UDP-N-acetyl-D-glucosaminouronate + 2 NADH + 3 H+  (cytosol)
   Genes: QNT65452.1

Genes: QNT65866.1, QNT66167.1, QNT66682.1, QNT67187.1, QNT65532.1, QNT66969.1, QNT65452.1, QNT67658.1

Subsystem: Amino sugar and nucleotide sugar metabolism